One subsystem of SRR9206426.asm1 (Gibbons-Lab/2021_microbiome_course_data), a genome-scale metabolic model of an organism or community that the file does not name: 10 reactions and 5 genes.
The model file names no subsystems; reactions are grouped by the subsystem or pathway that their identifiers have in BiGG, VMH, KEGG or MetaCyc, so a group may be only a fragment of its pathway.

1. Beta-glucosidase, EC 3.2.1.21, 3.2.1.74
   Cellobiose + H2O <=> 2 D-Glucose  (cytosol)
   Genes: k141_31_128 or k141_44_72
   KEGG R00306, R06104; MetaNetX MNXR96241

2. Maltose 6  phosphate glucosidase, EC 3.2.1.122
   H2O + Maltose 6'-phosphate <=> D-Glucose 6-phosphate + D-Glucose  (cytosol)
   Rhea 20421, 20422; KEGG R00838, R06115; MetaNetX MNXR101336

3. Beta-glucoside kinase
   ATP + Cellobiose + H2O => ADP + D-Glucose 6-phosphate + D-Glucose + H+  (cytosol)
   Genes: k141_41_72
   MetaNetX MNXR96243

4. RXN-12960
   ATP + Maltose <=> ADP + H+ + Alpha-maltose 1-phosphate  (cytosol)

5. Maltosyltransferase  4 units specific
   2 Alpha-maltose 1-phosphate => Glycogen 4 units linear glucan + 2 Phosphate  (cytosol)

6. 1 4 alpha glucan branching enzyme  glyg4n   bglyg4n
   Glycogen 4 units linear glucan => Branching glycogen 4 units  (cytosol)

7. Glycogen debranching enzyme  bglyg4n   glyg4n
   Branching glycogen 4 units => Glycogen 4 units linear glucan  (cytosol)
   Genes: k141_4_5

8. Isoamylase
   Branching glycogen 4 units + H2O => Maltotetraose  (cytosol)
   Genes: k141_4_5

9. Alpha glucosidase, EC 3.2.1.20
   H2O + Maltose => 2 D-Glucose  (cytosol)
   Genes: k141_4_5
   KEGG R00028; MetaNetX MNXR101350

10. PGMT_2
   Beta D Glucose 1 phosphate => D-Glucose 6-phosphate  (cytosol)
   Genes: k141_18_92

Genes: k141_31_128, k141_44_72, k141_41_72, k141_4_5, k141_18_92

Subsystem: Starch and sucrose metabolism